Path2Models BMID000000142100: Pyruvate metabolism
Organism: Chlamydia psittaci C19/98
18 reactions and 20 genes.
The model assigns no subsystems; reactions are grouped by the KEGG pathway of their KEGG reaction, so a group may be only a fragment of its pathway. Arrows are two-way because the pipeline did not curate directions.

reaction | equation | compartment | EC | gene rule | PMID
Acetyl-CoA:carbon-dioxide ligase (ADP-forming) | H(+) + malonyl-CoA(5-) + ADP + phosphate <-> acetyl-CoA(4-) + ATP + bicarbonate | intracellular | 6.4.1.2 | CPS0C_0382 or CPS0C_0419 or CPS0C_0608 or CPS0C_0609 | -
acetyl-CoA:enzyme N6-(dihydrolipoyl)lysine S-acetyltransferase | dihydrolipoylprotein + acetyl-CoA(4-) <-> CoA + [Dihydrolipoyllysine-residue acetyltransferase] S-acetyldihydrolipoyllysine | intracellular | 2.3.1.12 | CPS0C_0525 or CPS0C_0526 or CPS0C_0527 or CPS0C_1007 | -
R03270 | H(+) + [Dihydrolipoyllysine-residue acetyltransferase] S-acetyldihydrolipoyllysine + Thiamine diphosphate <-> 2-Hydroxyethyl-ThPP + Enzyme N6-(lipoyl)lysine | intracellular | 1.2.4.1 | CPS0C_0526 or CPS0C_0527 or CPS0C_0525 or CPS0C_1007 | -
pyruvate:thiamin diphosphate acetaldehydetransferase (decarboxylating) | H(+) + H(+) + pyruvate + Thiamine diphosphate <-> CO(2) + 2-Hydroxyethyl-ThPP | intracellular | 1.2.4.1, 2.2.1.6, 4.1.1.1 | CPS0C_0526 or CPS0C_0527 or CPS0C_0525 or CPS0C_1007 | -
GTP:oxaloacetate carboxy-lyase (adding GTP;phosphoenolpyruvate-forming) | H(+) + oxaloacetate + GTP <-> CO(2) + GDP(2-) + phosphoenolpyruvate | intracellular | 4.1.1.32 | CPS0C_0988 | -
ITP:oxaloacetate carboxy-lyase (adding ITP; phosphoenolpyruvate-forming) | H(+) + CO(2) + phosphoenolpyruvate + IDP <-> ITP(3-) + oxaloacetate | intracellular | 4.1.1.32, 4.1.1.49 | CPS0C_0988 | -
(S)-malate:NAD+ oxidoreductase | H(+) + NADH(2-) + oxaloacetate <-> NAD(+) + (S)-malate | intracellular | 1.1.1.299, 1.1.1.37, 1.1.1.38 | CPS0C_0797 | -
(S)-malate hydro-lyase (fumarate-forming) | H2O + fumarate(2-) <-> (S)-malate | intracellular | 4.2.1.2 | CPS0C_0812 | -
(S)-malate:NADP+ oxidoreductase | H(+) + oxaloacetate + NADPH <-> NADP(+) + (S)-malate | intracellular | 1.1.1.299, 1.1.1.82 | CPS0C_0797 | -
enzyme N6-(dihydrolipoyl)lysine:NAD+ oxidoreductase | H(+) + NADH(2-) + Enzyme N6-(lipoyl)lysine <-> dihydrolipoylprotein + NAD(+) | intracellular | 1.8.1.4 | CPS0C_1007 or CPS0C_0248 or CPS0C_0464 or CPS0C_0465 or CPS0C_0363 or CPS0C_0525 or CPS0C_0526 or CPS0C_0527 | -
ATP:oxaloacetate carboxy-lyase (transphosphorylating;phosphoenolpyruvate-forming) | CO(2) + ADP + phosphoenolpyruvate <-> ATP + oxaloacetate | intracellular | 4.1.1.49 | CPS0C_0988 | -
phosphate:oxaloacetate carboxy-lyase (adding phosphate;phosphoenolpyruvate-forming) | H(+) + oxaloacetate + phosphate <-> CO(2) + H2O + phosphoenolpyruvate | intracellular | 4.1.1.31 | CPS0C_0988 | -
pyruvate:ferredoxin 2-oxidoreductase (CoA-acetylating) | H(+) + CO(2) + reduced ferredoxin + acetyl-CoA(4-) <-> CoA + oxidized ferredoxin + pyruvate | intracellular | 1.2.7.-, 1.2.7.1 | CPS0C_0525 or CPS0C_0526 or CPS0C_0527 or CPS0C_1007 | -
ATP:pyruvate 2-O-phosphotransferase | pyruvate + ATP <-> H(+) + ADP + phosphoenolpyruvate | intracellular | 2.7.1.40 | CPS0C_0734 or CPS0C_0137 | -
NTP:pyruvate O2-phosphotransferase | pyruvate + ribonucleoside triphosphate <-> ribonucleoside diphosphate + phosphoenolpyruvate | intracellular | 2.7.1.40 | CPS0C_0734 | -
ATP:pyruvate,water phosphotransferase | H2O + pyruvate + ATP <-> 2 H(+) + AMP + phosphoenolpyruvate + phosphate | intracellular | 2.7.9.2 | CPS0C_0734 | -
Acetyl-CoA:formate C-acetyltransferase | CoA + pyruvate <-> acetyl-CoA(4-) + formate | intracellular | 1.97.1.4, 2.3.1.54 | CPS0C_0525 or CPS0C_0526 or CPS0C_0527 or CPS0C_1007 | -
Succinate:ubiquinone oxidoreductase | succinate(2-) + Ubiquinone <-> Ubiquinol + fumarate(2-) | intracellular | 1.3.5.1 | CPS0C_1043 or CPS0C_1044 or CPS0C_1045 | -

Genes: CPS0C_0526, CPS0C_0527, CPS0C_0525, CPS0C_1007, CPS0C_0734, CPS0C_0137, CPS0C_0248, CPS0C_0464, CPS0C_0465, CPS0C_0363, CPS0C_0988, CPS0C_0812, CPS0C_0797, CPS0C_0382, CPS0C_0419, CPS0C_0608, CPS0C_0609, CPS0C_1043, CPS0C_1044, CPS0C_1045